Fatty acid elongation (even-chain) in Homo sapiens
Subsystem of blankName (saracardoso/Metabolic_Models), a genome-scale metabolic model of Homo sapiens. It holds 20 reactions and 15 genes.

1. MAR02190, EC 2.3.1.199
   H+ + malonyl-CoA + palmitoyl-CoA → 3-oxooctadecanoyl-CoA + CO2 + CoA  (cytosol)
   Genes: ELOVL5 or ELOVL1 or ELOVL4 or ELOVL3 or ELOVL7 or ELOVL6 or ELOVL2
   Evidence: PMID 16564093, 19505953, 17583696, 12032166, 11567032

2. MAR02191, EC 1.1.1.330
   3-oxooctadecanoyl-CoA + H+ + NADPH → 3-hydroxyoctadecanoyl-CoA + NADP+  (cytosol)
   Genes: HSD17B12
   Evidence: PMID 10479480, 12482854

3. MAR02193, EC 4.2.1.134
   3-hydroxyoctadecanoyl-CoA → (2E)-octadecenoyl-CoA + H2O  (cytosol)
   Genes: HACD3 or HIGD2A or HACD1 or HACD4 or HACD2
   Evidence: PMID 16564093, 4379659

4. MAR02194, EC 1.3.1.93
   (2E)-octadecenoyl-CoA + H+ + NADPH → NADP+ + stearoyl-CoA  (cytosol)
   Genes: TECR or TECRL
   Evidence: PMID 12482854, 10479480

5. MAR02201, EC 2.3.1.199
   H+ + malonyl-CoA + stearoyl-CoA → 3-oxoeicosanoyl-CoA + CO2 + CoA  (cytosol)
   Genes: ELOVL5 or ELOVL1 or ELOVL4 or ELOVL3 or ELOVL7 or ELOVL6 or ELOVL2
   Evidence: PMID 10479480

6. MAR02202, EC 1.1.1.330
   3-oxoeicosanoyl-CoA + H+ + NADPH → 3-hydroxyeicosanoyl-CoA + NADP+  (cytosol)
   Genes: HSD17B12
   Evidence: PMID 10479480

7. MAR02203, EC 4.2.1.134
   3-hydroxyeicosanoyl-CoA → (2E)-eicosenoyl-CoA + H2O  (cytosol)
   Genes: HACD3 or HIGD2A or HACD1 or HACD4 or HACD2
   Evidence: PMID 10479480

8. MAR02204, EC 1.3.1.93
   (2E)-eicosenoyl-CoA + H+ + NADPH → eicosanoyl-CoA + NADP+  (cytosol)
   Genes: TECR or TECRL
   Evidence: PMID 10479480

9. MAR02205, EC 2.3.1.199
   eicosanoyl-CoA + H+ + malonyl-CoA → 3-oxodocosanoyl-CoA + CO2 + CoA  (cytosol)
   Genes: ELOVL5 or ELOVL1 or ELOVL4 or ELOVL3 or ELOVL7 or ELOVL6 or ELOVL2
   Evidence: PMID 10479480, 19826053

10. MAR02208, EC 1.1.1.330
   3-oxodocosanoyl-CoA + H+ + NADPH → 3-hydroxydocosanoyl-CoA + NADP+  (cytosol)
   Genes: HSD17B12
   Evidence: PMID 10479480

11. MAR02209, EC 4.2.1.134
   3-hydroxydocosanoyl-CoA → (2E)-docosenoyl-CoA + H2O  (cytosol)
   Genes: HACD3 or HIGD2A or HACD1 or HACD4 or HACD2
   Evidence: PMID 10479480

12. MAR02210, EC 1.3.1.93
   (2E)-docosenoyl-CoA + H+ + NADPH → docosanoyl-CoA + NADP+  (cytosol)
   Genes: TECR or TECRL
   Evidence: PMID 10479480

13. MAR02211, EC 2.3.1.199
   docosanoyl-CoA + H+ + malonyl-CoA → 3-oxotetracosanoyl-CoA + CO2 + CoA  (cytosol)
   Genes: ELOVL5 or ELOVL1 or ELOVL4 or ELOVL3 or ELOVL7 or ELOVL6 or ELOVL2
   Evidence: PMID 10479480

14. MAR02212, EC 1.1.1.330
   3-oxotetracosanoyl-CoA + H+ + NADPH → 3-hydroxytetracosanoyl-CoA + NADP+  (cytosol)
   Genes: HSD17B12
   Evidence: PMID 10479480

15. MAR02213, EC 4.2.1.134
   3-hydroxytetracosanoyl-CoA → (2E)-tetracosenoyl-CoA + H2O  (cytosol)
   Genes: HACD3 or HIGD2A or HACD1 or HACD4 or HACD2
   Evidence: PMID 10479480

16. MAR02214, EC 1.3.1.93
   (2E)-tetracosenoyl-CoA + H+ + NADPH → NADP+ + tetracosanoyl-CoA  (cytosol)
   Genes: TECR or TECRL
   Evidence: PMID 10479480

17. MAR02215, EC 2.3.1.199
   H+ + malonyl-CoA + tetracosanoyl-CoA → 3-oxohexacosanoyl-CoA + CO2 + CoA  (cytosol)
   Genes: ELOVL5 or ELOVL1 or ELOVL4 or ELOVL3 or ELOVL7 or ELOVL6 or ELOVL2
   Evidence: PMID 18728184, 16036915

18. MAR02217, EC 1.1.1.330
   3-oxohexacosanoyl-CoA + H+ + NADPH → 3-hydroxyhexacosanoyl-CoA + NADP+  (cytosol)
   Genes: HSD17B12

19. MAR02218, EC 4.2.1.134
   3-hydroxyhexacosanoyl-CoA → (2E)-hexacosenoyl-CoA + H2O  (cytosol)
   Genes: HACD3 or HIGD2A or HACD1 or HACD4 or HACD2

20. MAR02219, EC 1.3.1.93
   (2E)-hexacosenoyl-CoA + H+ + NADPH → hexacosanoyl-CoA + NADP+  (cytosol)
   Genes: TECR or TECRL